One subsystem of EMBL GEMs Weissella viridescens DSM 20410, a genome-scale metabolic model of Weissella viridescens DSM 20410: 28 reactions and 6 genes.
The model file names no subsystems; reactions are grouped by the subsystem or pathway that their identifiers have in BiGG, VMH, KEGG or MetaCyc, so a group may be only a fragment of its pathway.

- 2 Acetyl-CoA <-> Acetoacetyl-CoA + CoA in the cytosol. Acetyl-CoA C-acetyltransferase (EC 2.3.1.9), encoded by WP_057743957.1.
- Acetoacetyl-CoA + H+ + NADH <-> (S)-3-Hydroxybutanoyl-CoA + NAD+ in the cytosol. 3-hydroxyacyl-CoA dehydrogenase (acetoacetyl-CoA) (EC 1.1.1.35), encoded by WP_057744761.1.
- (S)-3-Hydroxybutanoyl-CoA + NAD+ -> Acetoacetyl-CoA + H+ + NADH in the cytosol. 3-hydroxyacyl-CoA dehydrogenase (acetoacetyl-CoA) (EC 1.1.1.35), no gene assigned.
- Acetyl-CoA + Butanoyl-CoA <-> 3-Oxohexanoyl-CoA + CoA in the cytosol. Acetyl-CoA C-acyltransferase (butanoyl-CoA) (r) (EC 2.3.1.9), encoded by WP_057743957.1.
- 3-Oxohexanoyl-CoA + H+ + NADH <-> (S)-3-Hydroxyhexanoyl-CoA + NAD+ in the cytosol. 3-hydroxyacyl-CoA dehydrogenase (3-oxohexanoyl-CoA) (EC 1.1.1.35), encoded by WP_057744761.1.
- (S)-3-Hydroxyhexanoyl-CoA <-> H2O + Trans-Hex-2-enoyl-CoA in the cytosol. 3-hydroxyacyl-CoA dehydratase (3-hydroxyhexanoyl-CoA) (EC 4.2.1.74), no gene assigned.
- FAD + Hexanoyl-CoA (n-C6:0CoA) <-> FADH2 + Trans-Hex-2-enoyl-CoA in the cytosol. Acyl-CoA dehydrogenase (hexanoyl-CoA) (EC 1.3.99.3), no gene assigned.
- Acetyl-CoA + Hexanoyl-CoA (n-C6:0CoA) <-> 3-Oxooctanoyl-CoA + CoA in the cytosol. Acetyl-CoA C-acyltransferase (hexanoyl-CoA) (r) (EC 2.3.1.9), no gene assigned.
- 3-Oxooctanoyl-CoA + H+ + NADH <-> (S)-3-Hydroxyoctanoyl-CoA + NAD+ in the cytosol. 3-hydroxyacyl-CoA dehydrogenase (3-oxooctanoyl-CoA) (EC 1.1.1.35), encoded by WP_057744761.1.
- (S)-3-Hydroxyoctanoyl-CoA <-> H2O + Trans-Oct-2-enoyl-CoA in the cytosol. 3-hydroxyacyl-CoA dehydratase (3-hydroxyoctanoyl-CoA) (EC 4.2.1.74), no gene assigned.
- FAD + Octanoyl-CoA (n-C8:0CoA) <-> FADH2 + Trans-Oct-2-enoyl-CoA in the cytosol. Acyl-CoA dehydrogenase (octanoyl-CoA) (EC 1.3.99.3), no gene assigned.
- Acetyl-CoA + ATP + Bicarbonate -> ADP + H+ + Malonyl-CoA + Phosphate in the cytosol. Acetyl-CoA carboxylase (EC 6.4.1.2), no gene assigned.
- Acyl carrier protein + Malonyl-CoA <-> CoA + Malonyl-[acyl-carrier protein] in the cytosol. Malonyl-CoA-ACP transacylase (EC 2.3.1.86), encoded by WP_057746271.1 or (WP_057746266.1 and WP_057746271.1).
- Acetyl-ACP + H+ + Malonyl-[acyl-carrier protein] -> Acyl carrier protein + Acetoacetyl-ACP + CO2 in the cytosol. Beta-ketoacyl-ACP synthase (EC 2.3.1.86), encoded by WP_057746263.1 or WP_057746277.1.
- Acyl carrier protein + Acetyl-CoA <-> Acetyl-ACP + CoA in the cytosol. Acetyl-CoA ACP transacylase (EC 2.3.1.86), encoded by WP_057746263.1 or WP_057746277.1 or (WP_057746263.1 and WP_057746266.1).
- Acetyl-CoA + H+ + Malonyl-[acyl-carrier protein] -> Acetoacetyl-ACP + CO2 + CoA in the cytosol. Beta-ketoacyl-ACP synthase (2) (EC 2.3.1.180), encoded by WP_057746263.1 or WP_057746277.1.
- H+ + Malonyl-[acyl-carrier protein] -> Acetyl-ACP + CO2 in the cytosol. Malonyl-ACP decarboxylase (EC 4.1.1.87), encoded by WP_057746263.1 or WP_057746277.1.
- Dodecanoyl-CoA (n-C12:0CoA) + FAD -> Trans-Dodec-2-enoyl-CoA + FADH2 in the cytosol. Acyl-CoA dehydrogenase (dodecanoyl-CoA) (EC 1.3.99.3), no gene assigned.
- (S)-3-Hydroxydodecanoyl-CoA <-> Trans-Dodec-2-enoyl-CoA + H2O in the cytosol. 3-hydroxyacyl-CoA dehydratase (3-hydroxydodecanoyl-CoA) (EC 4.2.1.74), no gene assigned.
- 3-Oxododecanoyl-CoA + H+ + NADH <-> (S)-3-Hydroxydodecanoyl-CoA + NAD+ in the cytosol. 3-hydroxyacyl-CoA dehydrogenase (3-oxododecanoyl-CoA) (EC 1.1.1.35), encoded by WP_057744761.1.
- 3-Oxodecanoyl-CoA + H+ + NADH <-> (S)-3-Hydroxydecanoyl-CoA + NAD+ in the cytosol. 3-hydroxyacyl-CoA dehydrogenase (3-oxodecanoyl-CoA) (EC 1.1.1.35), encoded by WP_057744761.1.
- (S)-3-Hydroxydecanoyl-CoA + NAD+ -> 3-Oxodecanoyl-CoA + H+ + NADH in the cytosol. 3-hydroxyacyl-CoA dehydrogenase (3-oxodecanoyl-CoA) (EC 1.1.1.35), no gene assigned.
- 3-Oxotetradecanoyl-CoA + H+ + NADH <-> (S)-3-Hydroxytetradecanoyl-CoA + NAD+ in the cytosol. 3-hydroxyacyl-CoA dehydrogenase (3-oxotetradecanoyl-CoA) (EC 1.1.1.35), encoded by WP_057744761.1.
- (S)-3-Hydroxytetradecanoyl-CoA + NAD+ -> 3-Oxotetradecanoyl-CoA + H+ + NADH in the cytosol. 3-hydroxyacyl-CoA dehydrogenase (3-oxotetradecanoyl-CoA) (EC 1.1.1.35), no gene assigned.
- 3-Oxohexadecanoyl-CoA + H+ + NADH <-> (S)-3-Hydroxyhexadecanoyl-CoA + NAD+ in the cytosol. 3-hydroxyacyl-CoA dehydrogenase (3-oxohexadecanoyl-CoA) (EC 1.1.1.35), encoded by WP_057744761.1.
- (S)-3-Hydroxyhexadecanoyl-CoA + NAD+ -> 3-Oxohexadecanoyl-CoA + H+ + NADH in the cytosol. 3-hydroxyacyl-CoA dehydrogenase (3-oxohexadecanoyl-CoA) (EC 1.1.1.35), no gene assigned.
- 3-Oxooctadecanoyl-CoA + H+ + NADH <-> (S)-3-Hydroxyoctadecanoyl-CoA + NAD+ in the cytosol. 3-hydroxyacyl-CoA dehydrogenase (3-oxooctadecanoyl-CoA), peroxisomal (EC 1.1.1.35), encoded by WP_057744761.1.
- (S)-3-Hydroxyoctadecanoyl-CoA + NAD+ -> 3-Oxooctadecanoyl-CoA + H+ + NADH in the cytosol. 3-hydroxyacyl-CoA dehydrogenase (3-oxooctadecanoyl-CoA) (EC 1.1.1.35), no gene assigned.

Subsystem: Membrane Lipid Metabolism